1947574.0 (lanl/friendlyNets): Citrate cycle (TCA cycle)
Organism: Succinatimonas sp. UBA6849
7 reactions and 6 genes.
The model file names no subsystems; reactions are grouped by the subsystem or pathway that their identifiers have in BiGG, VMH, KEGG or MetaCyc, so a group may be only a fragment of its pathway.

1. (S)-malate:NAD+ oxidoreductase, EC 1.1.1.299, 1.1.1.37
   L-Malate + NAD <=> NADH + Oxaloacetate + H+  (cytosol)
   Genes: MCI6344812.1

2. Succinate:CoA ligase (ADP-forming), EC 6.2.1.5
   ATP + CoA + Succinate => Succinyl-CoA + ADP + Phosphate  (cytosol)
   Genes: MCI6344991.1 and MCI6344992.1

3. (S)-malate hydro-lyase (fumarate-forming), EC 4.2.1.2
   L-Malate <=> H2O + Fumarate  (cytosol)
   Genes: MCI6346379.1

4. Isocitrate:NADP+ oxidoreductase (decarboxylating), EC 1.1.1.42
   Isocitrate + NADP <=> NADPH + H+ + Oxalosuccinate  (cytosol)
   Genes: MCI6346453.1

5. oxalosuccinate carboxy-lyase (2-oxoglutarate-forming), EC 1.1.1.42, 4.1.1.-
   Oxalosuccinate + H+ => 2-Oxoglutarate + CO2  (cytosol)
   Genes: MCI6346453.1

6. isocitrate hydro-lyase (cis-aconitate-forming), EC 4.2.1.3
   Isocitrate <=> cis-Aconitate + H2O  (cytosol)
   Genes: MCI6344811.1

7. citrate hydro-lyase (cis-aconitate-forming), EC 4.2.1.3, 4.2.1.4
   Citrate <=> H2O + cis-Aconitate  (cytosol)
   Genes: MCI6344811.1

Genes: MCI6346453.1, MCI6344812.1, MCI6344991.1, MCI6344992.1, MCI6346379.1, MCI6344811.1